One carbon pool by folate in an organism or community that the file does not name
Subsystem of SRR9220169.asm1 (Gibbons-Lab/2021_microbiome_course_data), a genome-scale metabolic model of an organism or community that the file does not name. It holds 4 reactions and 2 genes.
The model file names no subsystems; reactions are grouped by the subsystem or pathway that their identifiers have in BiGG, VMH, KEGG or MetaCyc, so a group may be only a fragment of its pathway.

- 7,8-Dihydrofolate + H+ + Nicotinamide adenine dinucleotide - reduced => Nicotinamide adenine dinucleotide + 5,6,7,8-Tetrahydrofolate in the cytosol. Dihydrofolate reductase (NAD+) (EC 1.5.1.3), encoded by k141_52_105.
- S Aminomethyldihydrolipoylprotein CH6NS2X + 5,6,7,8-Tetrahydrofolate => Dihydrolipolprotein H2S2X + 5,10-Methylenetetrahydrofolate + Ammonium in the cytosol. Glycine cleavage complex (EC 2.1.2.10), no gene assigned.
- Reduced ferredoxin + 3 H+ + 5,10-Methylenetetrahydrofolate => 5-Methyltetrahydrofolate + Oxidized ferredoxin in the cytosol. MRF, no gene assigned.
- N1-(5-Phospho-D-ribosyl)glycinamide + H2O + 5,10-Methenyltetrahydrofolate => N2-Formyl-N1-(5-phospho-D-ribosyl)glycinamide + 2 H+ + 5,6,7,8-Tetrahydrofolate in the cytosol. FGFT_1, encoded by k141_51_40.

Genes: k141_52_105, k141_51_40